Cardiolipin Biosynthesis CL(14:0/a-15:0/18:2(9Z,11Z)/i-21:0) (SMP0221622)

Organism: Homo sapiens
Category: Metabolite Pathway / Metabolic

Description:
Cardiolipin (CL) is an important component of the inner mitochondrial membrane where it constitutes about 20% of the total lipid composition. It is essential for the optimal function of numerous enzymes that are involved in mitochondrial energy metabolism (Wikipedia). Cardiolipin biosynthesis occurs mainly in the mitochondria, but there also exists an alternative synthesis route for CDP-diacylglycerol that takes place in the endoplasmic reticulum. This second route may supplement this pathway. All membrane-localized enzymes are coloured dark green in the image. First, dihydroxyacetone phosphate (or glycerone phosphate) from glycolysis is used by the cytosolic enzyme glycerol-3-phosphate dehydrogenase [NAD(+)] to synthesize sn-glycerol 3-phosphate. Second, the mitochondrial outer membrane enzyme glycerol-3-phosphate acyltransferase esterifies an acyl-group to the sn-1 position of sn-glycerol 3-phosphate to form 1-acyl-sn-glycerol 3-phosphate (lysophosphatidic acid or LPA). Third, the enzyme 1-acyl-sn-glycerol-3-phosphate acyltransferase converts LPA into phosphatidic acid (PA or 1,2-diacyl-sn-glycerol 3-phosphate) by esterifying an acyl-group to the sn-2 position of the glycerol backbone. PA is then transferred to the inner mitochondrial membrane to continue cardiolipin synthesis. Fourth, magnesium-dependent phosphatidate cytidylyltransferase catalyzes the conversion of PA into CDP-diacylglycerol. Fifth, CDP-diacylglycerol--glycerol-3-phosphate 3-phosphatidyltransferase synthesizes phosphatidylglycerophosphate (PGP). Sixth, phosphatidylglycerophosphatase and protein-tyrosine phosphatase dephosphorylates PGP to form phosphatidylglycerol (PG). Last, cardiolipin synthase catalyzes the synthesis of cardiolipin by transferring a phosphatidyl group from a second CDP-diacylglycerol to PG. It requires a divalent metal cation cofactor.

Reactions among these elements:
1. Dihydroxyacetone phosphate + NADH => Glycerol 3-phosphate + NAD; catalyst: Glycerol-3-phosphate dehydrogenase [NAD(+)], cytoplasmic (GPD1)
2. CDP-DG(14:0/18:1(9Z)) + Glycerol 3-phosphate => PGP(14:0/18:1(9Z)) + Cytidine monophosphate; catalyst: CDP-diacylglycerol--glycerol-3-phosphate 3-phosphatidyltransferase, mitochondrial
3. Tetradecanoyl-CoA  + Glycerol 3-phosphate => Coenzyme A + LysoPA(14:0/0:0); catalyst: Glycerol-3-phosphate acyltransferase (GPAM), glycerol-3-phosphate acyltransferase
4. LysoPA(14:0/0:0) + Oleoyl-CoA => Coenzyme A + PA(14:0/18:1(9Z)); catalyst: 1-Acyl-sn-glycerol-3-phosphate acyltransferase epsilon

Proteins:
Glycerol-3-phosphate dehydrogenase [NAD(+)], cytoplasmic (GPD1, P21695); 1-Acyl-sn-glycerol-3-phosphate acyltransferase epsilon (AGPAT5, Q9NUQ2); Phosphatidate cytidylyltransferase 2 (CDS2, O95674); CDP-diacylglycerol--glycerol-3-phosphate 3-phosphatidyltransferase, mitochondrial (PGS1, Q32NB8); Phosphatidylglycerophosphatase and protein-tyrosine phosphatase 1 (PTPMT1, Q8WUK0); Cardiolipin synthase (CRLS1, Q9UJA2); Glycerol-3-phosphate acyltransferase

Genes in the diagram:
GPAM

Metabolites:
CDP-DG(14:0/18:1(9Z)); Coenzyme A; Cytidine monophosphate; Cytidine triphosphate; Dihydroxyacetone phosphate; Glycerol 3-phosphate; Hydrogen Ion; LysoPA(14:0/0:0); NAD; NADH; Oleoyl-CoA; PA(14:0/18:1(9Z)); PG(16:0/16:0); PGP(14:0/18:1(9Z)); Phosphate; Pyrophosphate; Tetradecanoyl-CoA ; Water

References:
PMID 16678169, PMID 21173190, PMID 22409430, PMID 18238778, PMID 16460752, PMID 24549054, PMID 7772607, PMID 14702039, PMID 17974005